Pathway: Benzoate degradation - Pseudoalteromonas sp. SD03
KEGG pathway pssd00362
Organism: Pseudoalteromonas sp. SD03 (Prokaryotes > Bacteria > other Gammaproteobacteria > Pseudoalteromonas)
Genes are placed on KEGG's reference pathway by orthology. The organism may not use every step.
Only part of this genome's gene assignments is listed here.
Class: Metabolism > Xenobiotics biodegradation and metabolism

[Reactions]
* Cyclohexane-1-carboxylate => trans-4-Hydroxycyclohexanecarboxylate. Cyclohexane-1-carboxylate + 2 Reduced ferredoxin + Oxygen + 2 H+ <=> trans-4-Hydroxycyclohexanecarboxylate + 2 Oxidized ferredoxin + H2O (R13327, EC 1.14.15.40). Catalysed by ferredoxin, 2Fe-2S: fdx (ABZP26_02395).
